One subsystem of Tepidimicrobiaceae_MAG_06_testmultiplegenomes (TheMEMOLab/SalmonMicrobialGenomeAtlas_SMGA), a genome-scale metabolic model of an organism or community that the file does not name: 54 reactions and 24 genes.
The model file names no subsystems; reactions are grouped by the subsystem or pathway that their identifiers have in BiGG, VMH, KEGG or MetaCyc, so a group may be only a fragment of its pathway.

1. ATP UDP phosphotransferase, EC 2.7.4.6
   ATP + UDP -> ADP + UTP  (cytosol)
   Genes: unknown gene

2. UTP cytidine 5 phosphotransferase, EC 2.7.1.48
   UTP + Cytidine -> H+ + UDP + CMP  (cytosol)
   Genes: Tepidimicrobiaceae_MAG_06__testmultiplegenomes.RAST.CDS.217

3. UTP ammonia ligase ADP forming, EC 6.3.4.2
   ATP + Ammonium + UTP -> 2 H+ + ADP + Phosphate + CTP  (cytosol)
   Genes: Tepidimicrobiaceae_MAG_06__testmultiplegenomes.RAST.CDS.1193

4. CTP diphosphohydrolase diphosphate forming, EC 3.6.1.-, 3.6.1.65, 3.6.1.8
   H2O + CTP -> 2 H+ + Diphosphate + CMP  (cytosol)
   Genes: Tepidimicrobiaceae_MAG_06__testmultiplegenomes.RAST.CDS.1672

5. 2 Deoxyuridine 5 triphosphate oxydized thioredoxin 2 oxidoreductase, EC 1.17.4.2
   CTP + Reduced thioredoxin -> H2O + DCTP + Oxidized thioredoxin  (cytosol)
   Genes: Tepidimicrobiaceae_MAG_06__testmultiplegenomes.RAST.CDS.1558

6. dCTP uridine 5 phosphotransferase, EC 2.7.1.48
   Uridine + DCTP <-> H+ + UMP + DCDP  (cytosol)
   Genes: Tepidimicrobiaceae_MAG_06__testmultiplegenomes.RAST.CDS.917 or Tepidimicrobiaceae_MAG_06__testmultiplegenomes.RAST.CDS.217

7. ATP dCMP phosphotransferase, EC 2.7.4.14, 2.7.4.25
   ATP + H+ + DCMP <-> ADP + DCDP  (cytosol)
   Genes: Tepidimicrobiaceae_MAG_06__testmultiplegenomes.RAST.CDS.1424

8. dCTP cytidine 5 phosphotransferase, EC 2.7.1.48
   Cytidine + DCTP <-> H+ + CMP + DCDP  (cytosol)
   Genes: Tepidimicrobiaceae_MAG_06__testmultiplegenomes.RAST.CDS.917 or Tepidimicrobiaceae_MAG_06__testmultiplegenomes.RAST.CDS.217

9. ATP UMP phosphotransferase, EC 2.7.4.14, 2.7.4.22, 2.7.4.4
   ATP + H+ + UMP <-> ADP + UDP  (cytosol)
   Genes: Tepidimicrobiaceae_MAG_06__testmultiplegenomes.RAST.CDS.1280

10. Uridine 5 monophosphate phosphohydrolase, EC 3.1.3.5
   H2O + UMP -> Phosphate + Uridine  (cytosol)
   Genes: Tepidimicrobiaceae_MAG_06__testmultiplegenomes.RAST.CDS.1782

11. ATP uridine 5 phosphotransferase, EC 2.7.1.48
   ATP + Uridine -> H+ + ADP + UMP  (cytosol)
   Genes: Tepidimicrobiaceae_MAG_06__testmultiplegenomes.RAST.CDS.217

12. ITP uridine 5 phosphotransferase, EC 2.7.1.48
   ITP + Uridine <-> H+ + UMP + IDP  (cytosol)
   Genes: Tepidimicrobiaceae_MAG_06__testmultiplegenomes.RAST.CDS.217

13. ITP cytidine 5 phosphotransferase, EC 2.7.1.48
   Cytidine + ITP <-> H+ + CMP + IDP  (cytosol)
   Genes: Tepidimicrobiaceae_MAG_06__testmultiplegenomes.RAST.CDS.217

14. dATP uridine 5 phosphotransferase, EC 2.7.1.48
   Uridine + DATP <-> H+ + UMP + DADP  (cytosol)
   Genes: Tepidimicrobiaceae_MAG_06__testmultiplegenomes.RAST.CDS.917 or Tepidimicrobiaceae_MAG_06__testmultiplegenomes.RAST.CDS.217

15. dATP cytidine 5 phosphotransferase, EC 2.7.1.48
   Cytidine + DATP <-> H+ + CMP + DADP  (cytosol)
   Genes: Tepidimicrobiaceae_MAG_06__testmultiplegenomes.RAST.CDS.917 or Tepidimicrobiaceae_MAG_06__testmultiplegenomes.RAST.CDS.217

16. dGTP uridine 5 phosphotransferase, EC 2.7.1.48
   Uridine + DGTP <-> H+ + UMP + DGDP  (cytosol)
   Genes: Tepidimicrobiaceae_MAG_06__testmultiplegenomes.RAST.CDS.917 or Tepidimicrobiaceae_MAG_06__testmultiplegenomes.RAST.CDS.217

17. dGTP cytidine 5 phosphotransferase, EC 2.7.1.48
   Cytidine + DGTP <-> H+ + CMP + DGDP  (cytosol)
   Genes: Tepidimicrobiaceae_MAG_06__testmultiplegenomes.RAST.CDS.917 or Tepidimicrobiaceae_MAG_06__testmultiplegenomes.RAST.CDS.217

18. dUTP uridine 5 phosphotransferase, EC 2.7.1.48
   Uridine + DUTP <-> H+ + UMP + DUDP  (cytosol)
   Genes: Tepidimicrobiaceae_MAG_06__testmultiplegenomes.RAST.CDS.917 or Tepidimicrobiaceae_MAG_06__testmultiplegenomes.RAST.CDS.217

19. ATP dUMP phosphotransferase, EC 2.7.4.4, 2.7.4.9
   ATP + H+ + DUMP <-> ADP + DUDP  (cytosol)
   Genes: Tepidimicrobiaceae_MAG_06__testmultiplegenomes.RAST.CDS.1129

20. dUTP cytidine 5 phosphotransferase, EC 2.7.1.48
   Cytidine + DUTP <-> H+ + CMP + DUDP  (cytosol)
   Genes: Tepidimicrobiaceae_MAG_06__testmultiplegenomes.RAST.CDS.917 or Tepidimicrobiaceae_MAG_06__testmultiplegenomes.RAST.CDS.217

21. UTP uridine 5 phosphotransferase, EC 2.7.1.48
   UTP + Uridine -> H+ + UDP + UMP  (cytosol)
   Genes: Tepidimicrobiaceae_MAG_06__testmultiplegenomes.RAST.CDS.917 or Tepidimicrobiaceae_MAG_06__testmultiplegenomes.RAST.CDS.217

22. GTP uridine 5 phosphotransferase, EC 2.7.1.48
   GTP + Uridine -> H+ + UMP + GDP  (cytosol)
   Genes: Tepidimicrobiaceae_MAG_06__testmultiplegenomes.RAST.CDS.217

23. Uridine ribohydrolase, EC 3.2.2.3, 3.2.2.8
   H2O + Uridine <-> Uracil + D-Ribose  (cytosol)
   Genes: Tepidimicrobiaceae_MAG_06__testmultiplegenomes.RAST.CDS.377

24. Cytidine ribohydrolase, EC 3.2.2.3, 3.2.2.8
   H2O + Cytidine <-> Cytosine + D-Ribose  (cytosol)
   Genes: Tepidimicrobiaceae_MAG_06__testmultiplegenomes.RAST.CDS.377

25. Cytosine aminohydrolase, EC 3.5.4.1
   H2O + H+ + Cytosine -> Ammonium + Uracil  (cytosol)
   Genes: Tepidimicrobiaceae_MAG_06__testmultiplegenomes.RAST.CDS.974 or Tepidimicrobiaceae_MAG_06__testmultiplegenomes.RAST.CDS.975

26. UMP diphosphate phospho alpha D ribosyltransferase, EC 2.4.2.9
   5-Phospho-alpha-D-ribose 1-diphosphate + Uracil -> H+ + Diphosphate + UMP  (cytosol)
   Genes: Tepidimicrobiaceae_MAG_06__testmultiplegenomes.RAST.CDS.998 and Tepidimicrobiaceae_MAG_06__testmultiplegenomes.RAST.CDS.433

27. uracil hydro lyase adding D ribose 5 phosphatepseudouridine 5 phosphate forming, EC 3.2.-.-, 4.2.1.70
   Uracil + Alpha-D-Ribose 5-phosphate -> H2O + Pseudouridine 5 phosphate  (cytosol)
   Genes: Tepidimicrobiaceae_MAG_06__testmultiplegenomes.RAST.CDS.1865

28. Uridine phosphate alpha D ribosyltransferase, EC 2.4.2.2, 2.4.2.3
   Phosphate + Uridine <-> Uracil + Alpha-D-Ribose 1-phosphate  (cytosol)
   Genes: Tepidimicrobiaceae_MAG_06__testmultiplegenomes.RAST.CDS.1444

29. Cytidine orthophosphate alpha D ribosyltransferase, EC 2.4.2.2
   Phosphate + Cytidine <-> Cytosine + Alpha-D-Ribose 1-phosphate  (cytosol)
   Genes: Tepidimicrobiaceae_MAG_06__testmultiplegenomes.RAST.CDS.1444

30. deoxyuridine orthophosphate 2 deoxy D ribosyltransferase, EC 2.4.2.1, 2.4.2.23, 2.4.2.3
   Phosphate + Deoxyuridine <-> Uracil + 2-Deoxy-D-ribose 1-phosphate  (cytosol)
   Genes: (Tepidimicrobiaceae_MAG_06__testmultiplegenomes.RAST.CDS.383 or Tepidimicrobiaceae_MAG_06__testmultiplegenomes.RAST.CDS.1327) or Tepidimicrobiaceae_MAG_06__testmultiplegenomes.RAST.CDS.1444

31. thymidine phosphate deoxy alpha D ribosyltransferase, EC 2.4.2.2, 2.4.2.4
   Phosphate + Thymidine <-> Thymine + 2-Deoxy-D-ribose 1-phosphate  (cytosol)
   Genes: Tepidimicrobiaceae_MAG_06__testmultiplegenomes.RAST.CDS.1444

32. dTTP uridine 5 phosphotransferase, EC 2.7.1.48
   Uridine + DTTP -> H+ + UMP + DTDP  (cytosol)
   Genes: Tepidimicrobiaceae_MAG_06__testmultiplegenomes.RAST.CDS.917 or Tepidimicrobiaceae_MAG_06__testmultiplegenomes.RAST.CDS.217

33. ATP dTDP phosphotransferase, EC 2.7.4.6
   ATP + DTDP -> ADP + DTTP  (cytosol)
   Genes: unknown gene

34. dTTP cytidine 5 phosphotransferase, EC 2.7.1.48
   Cytidine + DTTP -> H+ + CMP + DTDP  (cytosol)
   Genes: Tepidimicrobiaceae_MAG_06__testmultiplegenomes.RAST.CDS.917 or Tepidimicrobiaceae_MAG_06__testmultiplegenomes.RAST.CDS.217

35. ATP dTMP phosphotransferase, EC 2.7.4.12, 2.7.4.13, 2.7.4.9
   ATP + H+ + DTMP <-> ADP + DTDP  (cytosol)
   Genes: Tepidimicrobiaceae_MAG_06__testmultiplegenomes.RAST.CDS.1129

36. NADPH oxidized thioredoxin oxidoreductase, EC 1.6.4.5, 1.8.1.9
   H+ + NADPH + Oxidized thioredoxin <-> NADP+ + Reduced thioredoxin  (cytosol)
   Genes: Tepidimicrobiaceae_MAG_06__testmultiplegenomes.RAST.CDS.1306

37. 2 Deoxyuridine 5 triphosphate oxydized thioredoxin 2 oxidoreductase, EC 1.17.4.2
   UTP + Reduced thioredoxin -> H2O + DUTP + Oxidized thioredoxin  (cytosol)
   Genes: Tepidimicrobiaceae_MAG_06__testmultiplegenomes.RAST.CDS.1558

38. dUTP nucleotidohydrolase, EC 3.6.1.19, 3.6.1.23
   H2O + DUTP -> 2 H+ + Diphosphate + DUMP  (cytosol)
   Genes: Tepidimicrobiaceae_MAG_06__testmultiplegenomes.RAST.CDS.1391

39. 2 Deoxyuridine 5 monophosphate phosphohydrolase, EC 3.1.3.5
   H2O + DUMP -> Phosphate + Deoxyuridine  (cytosol)
   Genes: Tepidimicrobiaceae_MAG_06__testmultiplegenomes.RAST.CDS.1782 or Tepidimicrobiaceae_MAG_06__testmultiplegenomes.RAST.CDS.1782

40. ATP deoxyuridine 5 phosphotransferase, EC 2.7.1.21
   ATP + Deoxyuridine -> H+ + ADP + DUMP  (cytosol)
   Genes: Tepidimicrobiaceae_MAG_06__testmultiplegenomes.RAST.CDS.1508

41. UTP L glutamine amido ligase ADP forming, EC 6.3.4.2
   ATP + H2O + UTP + L-Glutamine -> 2 H+ + ADP + Phosphate + L-Glutamate + CTP  (cytosol)
   Genes: Tepidimicrobiaceae_MAG_06__testmultiplegenomes.RAST.CDS.1193

42. Uridine triphosphate pyrophosphohydrolase, EC 3.6.1.19, 3.6.1.8
   H2O + UTP -> 2 H+ + Diphosphate + UMP  (cytosol)
   Genes: Tepidimicrobiaceae_MAG_06__testmultiplegenomes.RAST.CDS.1672

43. Cytidine 5 monophosphate phosphohydrolase, EC 3.1.3.5, 3.1.3.91
   H2O + CMP -> Phosphate + Cytidine  (cytosol)
   Genes: Tepidimicrobiaceae_MAG_06__testmultiplegenomes.RAST.CDS.1782

44. ATP cytidine 5 phosphotransferase, EC 2.7.1.-, 2.7.1.213, 2.7.1.48
   ATP + Cytidine -> H+ + ADP + CMP  (cytosol)
   Genes: Tepidimicrobiaceae_MAG_06__testmultiplegenomes.RAST.CDS.217

45. GTP cytidine 5 phosphotransferase, EC 2.7.1.-, 2.7.1.48
   GTP + Cytidine -> H+ + GDP + CMP  (cytosol)
   Genes: Tepidimicrobiaceae_MAG_06__testmultiplegenomes.RAST.CDS.217

46. Cytidine aminohydrolase, EC 3.5.4.5
   H2O + H+ + Cytidine -> Ammonium + Uridine  (cytosol)
   Genes: Tepidimicrobiaceae_MAG_06__testmultiplegenomes.RAST.CDS.823

47. ATP CMP phosphotransferase, EC 2.7.4.14, 2.7.4.25
   ATP + H+ + CMP <-> ADP + CDP  (cytosol)
   Genes: Tepidimicrobiaceae_MAG_06__testmultiplegenomes.RAST.CDS.1424

48. P1 P4 bis5 uridyl tetraphosphate uridylohydrolase, EC 3.6.1.17
   H2O + up4g -> H+ + UTP + UMP  (cytosol)
   Genes: Tepidimicrobiaceae_MAG_06__testmultiplegenomes.RAST.CDS.833

49. 5 Methylcytosine aminohydrolase, EC 3.5.4.1
   H2O + H+ + 5mtc -> Ammonium + Thymine  (cytosol)
   Genes: Tepidimicrobiaceae_MAG_06__testmultiplegenomes.RAST.CDS.974 or Tepidimicrobiaceae_MAG_06__testmultiplegenomes.RAST.CDS.975

50. dCMP aminohydrolase, EC 3.5.4.12
   H2O + H+ + DCMP -> Ammonium + DUMP  (cytosol)
   Genes: Tepidimicrobiaceae_MAG_06__testmultiplegenomes.RAST.CDS.1694

51. 2 Deoxycytidine 5 monophosphate phosphohydrolase, EC 3.1.3.-, 3.1.3.5
   H2O + DCMP -> Phosphate + Deoxycytidine  (cytosol)
   Genes: Tepidimicrobiaceae_MAG_06__testmultiplegenomes.RAST.CDS.1782

52. Deoxycytidine aminohydrolase, EC 3.5.4.14, 3.5.4.5
   H2O + H+ + Deoxycytidine -> Ammonium + Deoxyuridine  (cytosol)
   Genes: Tepidimicrobiaceae_MAG_06__testmultiplegenomes.RAST.CDS.823

53. ATP thymidine 5 phosphotransferase, EC 2.7.1.21
   ATP + Thymidine -> H+ + ADP + DTMP  (cytosol)
   Genes: Tepidimicrobiaceae_MAG_06__testmultiplegenomes.RAST.CDS.1508

54. Thymidylate 5 phosphohydrolase, EC 3.1.3.35, 3.1.3.5
   H2O + DTMP -> Phosphate + Thymidine  (cytosol)
   Genes: Tepidimicrobiaceae_MAG_06__testmultiplegenomes.RAST.CDS.1782

Subsystem: Pyrimidine metabolism